A KEGG organism pathway
Organism: Myotis lucifugus (little brown bat) (Eukaryotes > Animals > Mammals > Chiroptera) (part 8 of 14)
Derived from the reference map by orthology, which does not show that the pathway is active here.

## Further reactions
- Glyoxylate <=> (4R)-4-Hydroxy-2-oxoglutarate. (4R)-4-Hydroxy-2-oxoglutarate <=> Pyruvate + Glyoxylate (R00471, EC 4.1.3.16). Catalysed by 4-hydroxy-2-oxoglutarate aldolase: HOGA1 (102427524).
- (4R)-4-Hydroxy-2-oxoglutarate <=> L-erythro-4-Hydroxyglutamate. L-erythro-4-Hydroxyglutamate + 2-Oxoglutarate <=> (4R)-4-Hydroxy-2-oxoglutarate + L-Glutamate (R05052, EC 2.6.1.1). Catalysed by aspartate aminotransferase, cytoplasmic: GOT1, GOT1L1; aspartate aminotransferase, mitochondrial: GOT2.
- L-erythro-4-Hydroxyglutamate <=> L-1-Pyrroline-3-hydroxy-5-carboxylate. L-1-Pyrroline-3-hydroxy-5-carboxylate + NAD+ + 2 H2O <=> L-erythro-4-Hydroxyglutamate + NADH + H+ (R04444, EC 1.2.1.88). Catalysed by 1-pyrroline-5-carboxylate dehydrogenase: 102428056, 102429291.
- L-erythro-4-Hydroxyglutamate <=> L-1-Pyrroline-3-hydroxy-5-carboxylate. L-1-Pyrroline-3-hydroxy-5-carboxylate + NADP+ + 2 H2O <=> L-erythro-4-Hydroxyglutamate + NADPH + H+ (R04445, EC 1.2.1.88). Catalysed by 1-pyrroline-5-carboxylate dehydrogenase: 102428056, 102429291.
- L-erythro-4-Hydroxyglutamate <=> L-4-Hydroxyglutamate semialdehyde. L-erythro-4-Hydroxyglutamate + NADH + H+ <=> L-4-Hydroxyglutamate semialdehyde + NAD+ + H2O (R05051, EC 1.2.1.88). Catalysed by 1-pyrroline-5-carboxylate dehydrogenase: 102428056, 102429291.
- L-Serine + Glyoxylate <=> Glycine + Hydroxypyruvate. L-Serine + Pyruvate <=> Hydroxypyruvate + L-Alanine (R00585, EC 2.6.1.51). Catalysed by alanine-glyoxylate transaminase / serine-glyoxylate transaminase / serine-pyruvate transaminase: AGXT.
- Pyridoxine <=> Pyridoxine phosphate. ATP + Pyridoxine <=> ADP + Pyridoxine phosphate (R01909, EC 2.7.1.35). Catalysed by pyridoxine kinase: PDXK (102422848).
- Pyridoxine <=> Pyridoxine phosphate. Pyridoxine + Orthophosphate <=> Pyridoxine phosphate + H2O (R01911, EC 3.1.3.74). Catalysed by pyridoxal phosphatase: PDXP (102422828); pyridoxal phosphate phosphatase PHOSPHO2: PHOSPHO2 (102436199).
- Hydroxypyruvate <=> 2-Hydroxy-3-oxopropanoate (R01394, EC 5.3.1.22). Catalysed by hydroxypyruvate isomerase: HYI (102441595).
- Glycine <=> L-2-Amino-3-oxobutanoic acid. Acetyl-CoA + Glycine <=> CoA + L-2-Amino-3-oxobutanoic acid (R00371, EC 2.3.1.29). Catalysed by glycine C-acetyltransferase: GCAT (102425080).
- L-Threonine <=> L-2-Amino-3-oxobutanoic acid. L-Threonine + NAD+ <=> L-2-Amino-3-oxobutanoic acid + NADH + H+ (R01465, EC 1.1.1.103). Catalysed by threonine 3-dehydrogenase: 102431306.
- L-Aspartate <=> N-Acetyl-L-aspartate. N-Acetyl-L-aspartate + H2O <=> Acetate + L-Aspartate (R00488, EC 3.5.1.15). Catalysed by aspartoacylase: ASPA (102417566).
- D-Aspartate <=> Oxaloacetate. D-Aspartate + H2O + Oxygen <=> Oxaloacetate + Ammonia + Hydrogen peroxide (R00359, EC 1.4.3.1). Catalysed by D-aspartate oxidase: DDO (102426872).
- Acetate <=> Acetyl-CoA. Acetyl-CoA + H2O <=> CoA + Acetate (R00227, EC 3.1.2.1). Catalysed by acetyl-CoA hydrolase: ACOT12 (102419129).
- Acetate <=> Acetyl adenylate. ATP + Acetate <=> Diphosphate + Acetyl adenylate (R00316, EC 6.2.1.1). Catalysed by acetyl-CoA synthetase: ACSS2, ACSS1.
- Acetyl adenylate <=> Acetyl-CoA. Acetyl adenylate + CoA <=> AMP + Acetyl-CoA (R00236, EC 6.2.1.1). Catalysed by acetyl-CoA synthetase: ACSS2, ACSS1.
- Acetaldehyde <=> Acetate. Acetaldehyde + NAD+ + H2O <=> Acetate + NADH + H+ (R00710, EC 1.2.1.3). Catalysed by aldehyde dehydrogenase (NAD+): ALDH3A2, ALDH16A1, ALDH1B1, ALDH2; aldehyde dehydrogenase family 9 member A1: ALDH9A1; aldehyde dehydrogenase family 7 member A1: ALDH7A1.
- Acetaldehyde <=> Acetate. Acetaldehyde + NADP+ + H2O <=> Acetate + NADPH + H+ (R00711, EC 1.2.1.5). Catalysed by aldehyde dehydrogenase (NAD(P)+): ALDH3B1, 102435374, 102440748.
- Pyruvate <=> (R)-Lactate. (R)-Lactate + 2 Ferricytochrome c <=> Pyruvate + 2 Ferrocytochrome c + 2 H+ (R00197, EC 1.1.2.4). Catalysed by D-lactate dehydrogenase (cytochrome): LDHD (102428282).
- Acetyl phosphate <=> Acetate. Acetyl phosphate + H2O <=> Acetate + Orthophosphate (R00317, EC 3.6.1.7). Catalysed by acylphosphatase: ACYP1 (102419535), ACYP2 (102421820).
- Pyruvate <=> Acetyl-CoA. Pyruvate + CoA + NAD+ <=> Acetyl-CoA + CO2 + NADH + H+ (R00209, EC 1.2.1.104). Catalysed by pyruvate dehydrogenase E1 component subunit alpha: PDHA2 (102428851), PDHA1 (102436339); pyruvate dehydrogenase E1 component subunit beta: PDHB (102429536); dihydrolipoyl dehydrogenase: DLD; pyruvate dehydrogenase E2 component (dihydrolipoyllysine-residue acetyltransferase): DLAT (102438729).
- Pyruvate <=> (S)-Lactate. (S)-Lactate + NAD+ <=> Pyruvate + NADH + H+ (R00703, EC 1.1.1.27). Catalysed by L-lactate dehydrogenase: 102428857, 102432790, 102436121, LDHB (102439016), 102440915, 102441847.
- Pyruvate <=> L-Cysteine. L-Cysteine + H2O <=> Hydrogen sulfide + Pyruvate + Ammonia (R00782, EC 4.4.1.1, 4.4.1.13). Catalysed by kynurenine---oxoglutarate transaminase / cysteine-S-conjugate beta-lyase / glutamine---phenylpyruvate transaminase: KYAT3, KYAT1; cystathionine gamma-lyase: 102418273, 102431813.
- L-Cystine <=> Thiocysteine. L-Cystine + H2O <=> Pyruvate + Ammonia + Thiocysteine (R02408, EC 4.4.1.1, 4.4.1.13). Catalysed by kynurenine---oxoglutarate transaminase / cysteine-S-conjugate beta-lyase / glutamine---phenylpyruvate transaminase: KYAT3, KYAT1; cystathionine gamma-lyase: 102418273, 102431813.
- L-Cysteate <=> 3-Sulfopyruvate. L-Cysteate + 2-Oxoglutarate <=> 3-Sulfopyruvate + L-Glutamate (R02433, EC 2.6.1.1). Catalysed by aspartate aminotransferase, cytoplasmic: GOT1, GOT1L1; aspartate aminotransferase, mitochondrial: GOT2.
- Pyruvate <=> Mercaptopyruvate. Mercaptopyruvate + Thioredoxin <=> Hydrogen sulfide + Pyruvate + Thioredoxin disulfide (R03105, EC 2.8.1.2). Catalysed by thiosulfate/3-mercaptopyruvate sulfurtransferase: MPST (102440061), TST (102440586).
- Mercaptopyruvate <=> L-Cysteine. L-Cysteine + 2-Oxoglutarate <=> Mercaptopyruvate + L-Glutamate (R00895, EC 2.6.1.3). Catalysed by cysteine transaminase: 102422405.
- 3-Sulfinylpyruvate <=> 3-Sulfino-L-alanine. 3-Sulfino-L-alanine + 2-Oxoglutarate <=> 3-Sulfinylpyruvate + L-Glutamate (R02619, EC 2.6.1.1). Catalysed by aspartate aminotransferase, cytoplasmic: GOT1, GOT1L1; aspartate aminotransferase, mitochondrial: GOT2.
- 3-Sulfino-L-alanine <=> L-Cysteine. L-Cysteine + Oxygen <=> 3-Sulfino-L-alanine (R00893, EC 1.13.11.20). Catalysed by cysteine dioxygenase: CDO1 (102432880).
- L-Cysteine + [Enzyme]-cysteine <=> [Enzyme]-S-sulfanylcysteine. [Enzyme]-cysteine + L-Cysteine <=> [Enzyme]-S-sulfanylcysteine + L-Alanine (R07460, EC 2.8.1.7). Catalysed by cysteine desulfurase: NFS1 (102441110).
- 3-Sulfino-L-alanine <=> Hypotaurine. 3-Sulfino-L-alanine <=> Hypotaurine + CO2 (R02466, EC 4.1.1.15, 4.1.1.29). Catalysed by glutamate decarboxylase: GAD1, GAD2; sulfinoalanine decarboxylase / aspartate 1-decarboxylase: GADL1, CSAD.
- Taurine <=> L-Cysteate. L-Cysteate <=> Taurine + CO2 (R01682, EC 4.1.1.15, 4.1.1.29). Catalysed by glutamate decarboxylase: GAD1, GAD2; sulfinoalanine decarboxylase / aspartate 1-decarboxylase: GADL1, CSAD.
- Hypotaurine <=> Taurine. Hypotaurine + NADPH + H+ + Oxygen <=> Taurine + NADP+ + H2O (R12959, EC 1.8.1.-). Catalysed by dimethylaniline monooxygenase (N-oxide forming) / hypotaurine monooxygenase: FMO1 (102424845), FMO2 (102425579), FMO3 (102425891), 102430974, 102432207, 102439515.
- Mercaptopyruvate <=> L-Cysteine. L-Cysteine + 2-Oxoglutarate <=> Mercaptopyruvate + Glutamate (R00896, EC 2.6.1.1). Catalysed by aspartate aminotransferase, cytoplasmic: GOT1, GOT1L1; aspartate aminotransferase, mitochondrial: GOT2.
- Phosphoenolpyruvate <=> Pyruvate. Nucleoside triphosphate + Pyruvate <=> NDP + Phosphoenolpyruvate (R02320, EC 2.7.1.40). Catalysed by pyruvate kinase: PKM; pyruvate kinase isozymes R/L: PKLR.
- Oxaloacetate <=> L-Aspartate. L-Aspartate + H2O + Oxygen <=> Oxaloacetate + Ammonia + Hydrogen peroxide (R00357, EC 1.4.3.2). Catalysed by L-amino-acid oxidase: 102417897, IL4I1.
- 2-Oxoglutarate <=> Succinyl-CoA. 2-Oxoglutarate + CoA + NAD+ <=> Succinyl-CoA + CO2 + NADH + H+ (R08549, EC 1.2.1.105). Catalysed by 2-oxoglutarate dehydrogenase E1 component: OGDH, OGDHL; dihydrolipoyl dehydrogenase: DLD; 2-oxoglutarate dehydrogenase E2 component (dihydrolipoamide succinyltransferase): DLST.
- D-Glutamate <=> D-Glutamine. D-Glutamine + H2O <=> D-Glutamate + Ammonia (R01579, EC 3.5.1.2). Catalysed by glutaminase: GLS2, GLS.
- D-Glutamate <=> 5-Oxo-D-proline. D-Glutamate <=> 5-Oxo-D-proline + H2O (R01583, EC 4.2.1.48). Catalysed by D-glutamate cyclase: DGLUCY (102432492).
- trans,trans-Farnesyl diphosphate <=> Squalene. 2 trans,trans-Farnesyl diphosphate + NADPH + H+ <=> Squalene + 2 Diphosphate + NADP+ (R06223, EC 2.5.1.21). Catalysed by farnesyl-diphosphate farnesyltransferase: FDFT1.
- Lanosterol <=> 4,4-Dimethyl-5alpha-cholesta-8,14,24-trien-3beta-ol. Lanosterol + 6 Reduced ferredoxin + 6 H+ + 3 Oxygen <=> 4,4-Dimethyl-5alpha-cholesta-8,14,24-trien-3beta-ol + Formate + 6 Oxidized ferredoxin + 4 H2O (R12323, EC 1.14.15.36). Catalysed by sterol 14alpha-demethylase: 102427291.
- Zymosterol <=> 5alpha-Cholesta-7,24-dien-3beta-ol (R04804, EC 5.3.3.5). Catalysed by cholestenol Delta-isomerase: EBP.
- Desmosterol <=> Cholesterol. Cholesterol + NADP+ <=> Desmosterol + H+ + NADPH (R01457, EC 1.3.1.72). Catalysed by Delta24-sterol reductase: DHCR24.
- 7-Dehydrodesmosterol <=> 7-Dehydrocholesterol. 7-Dehydrodesmosterol + NADPH + H+ <=> 7-Dehydrocholesterol + NADP+ (R07507, EC 1.3.1.72). Catalysed by Delta24-sterol reductase: DHCR24.
- Lathosterol <=> 5alpha-Cholesta-7,24-dien-3beta-ol. Lathosterol + NADP+ <=> 5alpha-Cholesta-7,24-dien-3beta-ol + NADPH + H+ (R05703, EC 1.3.1.72). Catalysed by Delta24-sterol reductase: DHCR24.
- 2-Methylpropanoyl-CoA <=> 2-Methylprop-2-enoyl-CoA. 2-Methylpropanoyl-CoA + Acceptor <=> 2-Methylprop-2-enoyl-CoA + Reduced acceptor (R02661, EC 1.3.8.1, 1.3.8.5, 1.3.8.7, 1.3.99.-). Catalysed by butyryl-CoA dehydrogenase: ACADS; acyl-CoA dehydrogenase: ACADM; short-chain 2-methylacyl-CoA dehydrogenase: ACADSB; isobutyryl-CoA dehydrogenase: ACAD8 (102427559).
- 2-Methylprop-2-enoyl-CoA <=> (S)-3-Hydroxyisobutyryl-CoA. 2-Methylprop-2-enoyl-CoA + H2O <=> (S)-3-Hydroxyisobutyryl-CoA (R04224, EC 4.2.1.17). Catalysed by enoyl-CoA hydratase: ECHS1; enoyl-CoA hydratase / 3-hydroxyacyl-CoA dehydrogenase / 3,2-trans-enoyl-CoA isomerase: EHHADH; enoyl-CoA hydratase / long-chain 3-hydroxyacyl-CoA dehydrogenase: 102421232, 102423317.
- (S)-3-Hydroxyisobutyryl-CoA <=> (S)-3-Hydroxyisobutyrate. (S)-3-Hydroxyisobutyryl-CoA + H2O <=> CoA + (S)-3-Hydroxyisobutyrate (R05064, EC 3.1.2.4). Catalysed by 3-hydroxyisobutyryl-CoA hydrolase: HIBCH.
- (S)-3-Hydroxyisobutyrate <=> (S)-Methylmalonate semialdehyde. (S)-3-Hydroxyisobutyrate + NAD+ <=> (S)-Methylmalonate semialdehyde + NADH + H+ (R05066, EC 1.1.1.31). Catalysed by 3-hydroxyisobutyrate dehydrogenase: HIBADH (102441720).
- (S)-Methylmalonate semialdehyde <=> Propanoyl-CoA. (S)-Methylmalonate semialdehyde + CoA + NAD+ <=> Propanoyl-CoA + CO2 + NADH + H+ (R00935, EC 1.2.1.27). Catalysed by malonate-semialdehyde dehydrogenase (acetylating) / methylmalonate-semialdehyde dehydrogenase: ALDH6A1.
- (S)-Methylmalonate semialdehyde <=> Methylmalonate. (S)-Methylmalonate semialdehyde + NAD+ + H2O <=> Methylmalonate + NADH + H+ (R03869, EC 1.2.1.3). Catalysed by aldehyde dehydrogenase (NAD+): ALDH3A2, ALDH16A1, ALDH1B1, ALDH2; aldehyde dehydrogenase family 9 member A1: ALDH9A1; aldehyde dehydrogenase family 7 member A1: ALDH7A1.
- (S)-Methylmalonate semialdehyde <=> Methylmalonate. Methylmalonate + Hydrogen peroxide <=> (S)-Methylmalonate semialdehyde + Oxygen + H2O (R03871, EC 1.2.3.1). Catalysed by aldehyde oxidase: 102432042, 102432361, AOX1.
- (S)-Methylmalonate semialdehyde <=> L-3-Aminoisobutanoate. L-3-Aminoisobutanoate + 2-Oxoglutarate <=> (S)-Methylmalonate semialdehyde + L-Glutamate (R04188, EC 2.6.1.22). Catalysed by 4-aminobutyrate aminotransferase / (S)-3-amino-2-methylpropionate transaminase: ABAT.
- 2-Methylpropanoyl-CoA <=> [Dihydrolipoyllysine-residue (2-methylpropanoyl)transferase] S-(2-methylpropanoyl)dihydrolipoyllysine. 2-Methylpropanoyl-CoA + Enzyme N6-(dihydrolipoyl)lysine <=> CoA + [Dihydrolipoyllysine-residue (2-methylpropanoyl)transferase] S-(2-methylpropanoyl)dihydrolipoyllysine (R02662, EC 2.3.1.168). Catalysed by 2-oxoisovalerate dehydrogenase E2 component (dihydrolipoyl transacylase): DBT.
- (9Z,12Z,15Z)-Octadecatrienoic acid <=> Phosphatidylcholine. Phosphatidylcholine + H2O <=> 1-Acyl-sn-glycero-3-phosphocholine + (9Z,12Z,15Z)-Octadecatrienoic acid (R07859, EC 3.1.1.4). Catalysed by secretory phospholipase A2: 102417707, PLA2G12B (102419823), PLA2G10 (102425307), 102427037, 102427352, PLA2G1B (102427359), 102427659, PLA2G2D (102427978), PLA2G2F (102428297), PLA2G12A (102429635), PLA2G2E (102430532), PLA2G5 (102431173), PLA2G2C (102431800), PLA2G3 (102441692); phospholipase B1, membrane-associated: PLB1 (102426259); cytosolic phospholipase A2: 102419721, PLA2G4D (102420552), PLA2G4E (102422494), PLA2G4F (102422798), PLA2G4A (102424085); calcium-independent phospholipase A2: PLA2G6 (102428839); HRAS-like suppressor 3: 102418973, 102419292, 102440971, 111823011, 111824419.
- Phosphatidylcholine <=> Phosphatidate. Phosphatidylcholine + H2O <=> Phosphatidate + Choline (R01310, EC 3.1.4.4). Catalysed by phospholipase D1/2: PLD2 (102423031), PLD1 (102443088); phospholipase D3/4: PLD3 (102430232).
- Phosphatidylcholine <=> Phosphatidylserine. Phosphatidylcholine + L-Serine <=> Phosphatidylserine + Choline (R07377). Catalysed by phosphatidylserine synthase 1: 102432271.
- (9Z,12Z,15Z)-Octadecatrienoic acid <=> Phosphatidylcholine. Phosphatidylcholine + H2O <=> 2-Acyl-sn-glycero-3-phosphocholine + (9Z,12Z,15Z)-Octadecatrienoic acid (R07860, EC 3.1.1.32). Catalysed by HRAS-like suppressor 3: 102418973, 102419292, 102440971, 111823011, 111824419.
- Phenylpyruvate <=> 2-Hydroxyphenylacetate. Phenylpyruvate + Oxygen <=> 2-Hydroxyphenylacetate + CO2 (R01372, EC 1.13.11.27). Catalysed by 4-hydroxyphenylpyruvate dioxygenase: HPD.
- L-Phenylalanine <=> Phenylpyruvate. L-Phenylalanine + H2O + Oxygen <=> Phenylpyruvate + Ammonia + Hydrogen peroxide (R00689, EC 1.4.3.2). Catalysed by L-amino-acid oxidase: 102417897, IL4I1.
- Phenylacetic acid <=> Phenylacetaldehyde. Phenylacetaldehyde + NAD+ + H2O <=> Phenylacetic acid + NADH + H+ (R02536, EC 1.2.1.5). Catalysed by aldehyde dehydrogenase (NAD(P)+): ALDH3B1, 102435374, 102440748.
- Phenylacetic acid <=> Phenylacetaldehyde. Phenylacetaldehyde + NADP+ + H2O <=> Phenylacetic acid + NADPH + H+ (R02537, EC 1.2.1.5). Catalysed by aldehyde dehydrogenase (NAD(P)+): ALDH3B1, 102435374, 102440748.
- 3-Fumarylpyruvate <=> Fumarate + Pyruvate. 3-Fumarylpyruvate + H2O <=> Fumarate + Pyruvate (R01085, EC 3.7.1.5). Catalysed by acylpyruvate hydrolase: FAHD1 (102419024).
- Gentisate aldehyde <=> 2,5-Dihydroxybenzoate. 2,5-Dihydroxybenzoate + Hydrogen peroxide <=> Gentisate aldehyde + Oxygen + H2O (R02657, EC 1.2.3.1). Catalysed by aldehyde oxidase: 102432042, 102432361, AOX1.
- L-Phenylalanine <=> Phenethylamine. L-Phenylalanine <=> Phenethylamine + CO2 (R00699, EC 4.1.1.28). Catalysed by aromatic-L-amino-acid/L-tryptophan decarboxylase: DDC.
- L-Phenylalanine <=> L-Tyrosine. Tetrahydrobiopterin + L-Phenylalanine + Oxygen <=> Dihydrobiopterin + L-Tyrosine + H2O (R01795, EC 1.14.16.1). Catalysed by phenylalanine-4-hydroxylase: PAH (102423241).
- L-Tyrosine + 3,4-Dihydroxy-L-phenylalanine <=> Dopaquinone. 3,4-Dihydroxy-L-phenylalanine + L-Tyrosine + Oxygen <=> Dopaquinone + 3,4-Dihydroxy-L-phenylalanine + H2O (R02078, EC 1.14.18.1). Catalysed by tyrosinase: TYR.
- 4-Hydroxyphenylacetaldehyde <=> 4-Hydroxyphenylacetate. 4-Hydroxyphenylacetaldehyde + NAD+ + H2O <=> 4-Hydroxyphenylacetate + NADH + H+ (R02695, EC 1.2.1.5). Catalysed by aldehyde dehydrogenase (NAD(P)+): ALDH3B1, 102435374, 102440748.
- 4-Hydroxyphenylacetaldehyde <=> 4-Hydroxyphenylacetate. 4-Hydroxyphenylacetaldehyde + NADP+ + H2O <=> 4-Hydroxyphenylacetate + NADPH + H+ (R02697, EC 1.2.1.5). Catalysed by aldehyde dehydrogenase (NAD(P)+): ALDH3B1, 102435374, 102440748.
- Mandelonitrile <=> Prunasin. Prunasin + H2O <=> Mandelonitrile + D-Glucose (R02558, EC 3.2.1.21). Catalysed by beta-glucosidase: 102418990.
- Prunasin <=> Amygdalin. Prunasin + D-Glucose <=> Amygdalin + H2O (R02985, EC 3.2.1.21). Catalysed by beta-glucosidase: 102418990.
- Quercetin <=> Isoquercitrin. Isoquercitrin + H2O <=> Quercetin + beta-D-Glucose (R13065, EC 3.2.1.21). Catalysed by beta-glucosidase: 102418990.
- 4-Coumaryl alcohol <=> p-Hydroxyphenyl lignin (R04007, EC 1.11.1.7). Catalysed by peroxiredoxin 6: PRDX6 (102440800).
- Coniferyl alcohol <=> Guaiacyl lignin (R02596, EC 1.11.1.7). Catalysed by peroxiredoxin 6: PRDX6.
- Sinapyl alcohol <=> Syringyl lignin (R03919, EC 1.11.1.7). Catalysed by peroxiredoxin 6: PRDX6.
- cis-Aconitate <=> Itaconate. cis-Aconitate <=> Itaconate + CO2 (R02243, EC 4.1.1.6). Catalysed by aconitate decarboxylase: ACOD1 (102422057).
- Citrate <=> beta-Citryl-L-glutamate. ATP + Citrate + L-Glutamate <=> ADP + Orthophosphate + beta-Citryl-L-glutamate (R10677, EC 6.3.1.17). Catalysed by beta-citrylglutamate/N-acetylaspartylglutamate synthase: RIMKLB (102441683).
- 3-Phospho-D-glyceroyl phosphate <=> 2,3-Bisphospho-D-glycerate (R01662, EC 5.4.2.4). Catalysed by bisphosphoglycerate/phosphoglycerate mutase: BPGM.
- 2,3-Bisphospho-D-glycerate <=> 3-Phospho-D-glycerate. 2,3-Bisphospho-D-glycerate + Protein histidine <=> 3-Phospho-D-glycerate + Protein N(tau)-phospho-L-histidine (R01516, EC 5.4.2.11). Catalysed by bisphosphoglycerate/phosphoglycerate mutase: BPGM.
- 2,3-Bisphospho-D-glycerate <=> 2-Phospho-D-glycerate. 2,3-Bisphospho-D-glycerate + H2O <=> 2-Phospho-D-glycerate + Orthophosphate (R09532, EC 3.1.3.80). Catalysed by multiple inositol-polyphosphate phosphatase / 2,3-bisphosphoglycerate 3-phosphatase: MINPP1 (102429829).
- D-Ribulose 5-phosphate <=> D-Ribulose. ATP + D-Ribulose <=> ADP + D-Ribulose 5-phosphate (R01526, EC 2.7.1.47). Catalysed by D-ribulokinase: FGGY (102438128).
- GTP <=> GMP. GTP + H2O <=> GMP + Diphosphate (R00426, EC 3.6.1.9). Catalysed by ectonucleotide pyrophosphatase/phosphodiesterase family member 1/3: ENPP1, ENPP3.
- GMP <=> GDP. GDP + H2O <=> GMP + Orthophosphate (R00328, EC 3.6.1.5, 3.6.1.6). Catalysed by apyrase: ENTPD1, ENTPD3; ectonucleoside triphosphate diphosphohydrolase 5/6: ENTPD5 (102419532), ENTPD6 (102432978); ectonucleoside triphosphate diphosphohydrolase 4: ENTPD4 (102425478).
- GDP <=> GTP. GTP + H2O <=> GDP + Orthophosphate (R00335, EC 3.6.1.5). Catalysed by apyrase: ENTPD1, ENTPD3.
- Guanosine 3'-diphosphate 5'-triphosphate <=> Guanosine 3',5'-bis(diphosphate). Guanosine 3'-diphosphate 5'-triphosphate + H2O <=> Guanosine 3',5'-bis(diphosphate) + Orthophosphate (R03409, EC 3.6.1.11). Catalysed by exopolyphosphatase: PRUNE1 (102443118).
- Guanosine 3',5'-bis(diphosphate) <=> GDP. Guanosine 3',5'-bis(diphosphate) + H2O <=> GDP + Diphosphate (R00336, EC 3.1.7.2). Catalysed by guanosine-3',5'-bis(diphosphate) 3'-pyrophosphohydrolase: HDDC3 (102429689).
- GDP <=> GTP. GTP + Pyruvate <=> GDP + Phosphoenolpyruvate (R00430, EC 2.7.1.40). Catalysed by pyruvate kinase: PKM; pyruvate kinase isozymes R/L: PKLR.
- GTP <=> 3',5'-Cyclic GMP. GTP <=> 3',5'-Cyclic GMP + Diphosphate (R00434, EC 4.6.1.1, 4.6.1.2). Catalysed by adenylate cyclase 2: ADCY2 (102430354); adenylate cyclase 3: ADCY3 (102442682); adenylate cyclase 4: ADCY4 (102417969); adenylate cyclase 5: ADCY5 (102425254); adenylate cyclase 6: ADCY6 (102433159); adenylate cyclase 8: ADCY8 (102423495); adenylate cyclase 9: ADCY9 (102422477); adenylate cyclase 10: ADCY10 (102420579); guanylate cyclase soluble subunit alpha: GUCY1A1 (102417646), GUCY1A2 (102429123); guanylate cyclase soluble subunit beta: 102428541, GUCY1B1 (102442918); heat-stable enterotoxin receptor: GUCY2C (102435698); guanylate cyclase 2D/E: 102430842, GUCY2D (102435067); guanylate cyclase 2F: GUCY2F (102418083); atrial natriuretic peptide receptor 1: NPR1 (102439662); atrial natriuretic peptide receptor 2: NPR2 (102425391); guanylate cyclase 2G: 102441815.
- 3',5'-Cyclic GMP <=> GMP. 3',5'-Cyclic GMP + H2O <=> GMP (R01234, EC 3.1.4.17, 3.1.4.35). Catalysed by rod cGMP-specific 3',5'-cyclic phosphodiesterase subunit alpha: 102417793; cGMP-inhibited 3',5'-cyclic phosphodiesterase B: PDE3B (102431150); dual 3',5'-cyclic-AMP and -GMP phosphodiesterase 11: PDE11A (102436727); calcium/calmodulin-dependent 3',5'-cyclic nucleotide phosphodiesterase: PDE1A (102427182), PDE1C (102431768), PDE1B (102439889); cone cGMP-specific 3',5'-cyclic phosphodiesterase subunit alpha': PDE6C (102442775); retinal rod rhodopsin-sensitive cGMP 3',5'-cyclic phosphodiesterase subunit delta: PDE6D (102429948); retinal rod rhodopsin-sensitive cGMP 3',5'-cyclic phosphodiesterase subunit gamma: PDE6G (106695596); retinal cone rhodopsin-sensitive cGMP 3',5'-cyclic phosphodiesterase subunit gamma: PDE6H (102438472); high affinity cGMP-specific 3',5'-cyclic phosphodiesterase 9: PDE9A (102428654); cGMP-specific 3',5'-cyclic phosphodiesterase: 102430691; cGMP-dependent 3',5'-cyclic phosphodiesterase: PDE2A (102437721); cAMP and cAMP-inhibited cGMP 3',5'-cyclic phosphodiesterase 10: PDE10A (102417131); cGMP-inhibited 3',5'-cyclic phosphodiesterase A: PDE3A (102442246).
- Guanine <=> GMP. GMP + Diphosphate <=> Guanine + 5-Phospho-alpha-D-ribose 1-diphosphate (R01229, EC 2.4.2.8). Catalysed by hypoxanthine phosphoribosyltransferase: HPRT1 (102441052).
- Xanthine <=> Xanthosine 5'-phosphate. Xanthosine 5'-phosphate + Diphosphate <=> Xanthine + 5-Phospho-alpha-D-ribose 1-diphosphate (R02142, EC 2.4.2.8). Catalysed by hypoxanthine phosphoribosyltransferase: HPRT1.
- Xanthosine 5'-phosphate <=> Xanthosine. Xanthosine 5'-phosphate + H2O <=> Xanthosine + Orthophosphate (R02719, EC 3.1.3.5). Catalysed by 5'-nucleotidase: NT5C2, 102427533, NT5C, 102430318, NT5C1A; 5'-nucleotidase: NT5E.
- Xanthosine <=> Xanthine. Xanthosine + Orthophosphate <=> Xanthine + alpha-D-Ribose 1-phosphate (R02297, EC 2.4.2.1). Catalysed by purine-nucleoside phosphorylase: PNP.
- 1-Methylxanthine <=> 1,7-Dimethylxanthine. 1,7-Dimethylxanthine <=> 1-Methylxanthine (R07943, EC 1.14.14.1). Catalysed by cytochrome P450 family 1 subfamily A2: 102437484.
- 1,7-Dimethylxanthine <=> 5-Acetylamino-6-formylamino-3-methyluracil (R07940, EC 2.3.1.5). Catalysed by arylamine N-acetyltransferase: 102423110, 102423981, 102426077, 102432866, 102433484, 102433788.
- 1,7-Dimethylxanthine <=> 1,7-Dimethyluric acid (R07945, EC 1.14.14.1). Catalysed by cytochrome P450 family 1 subfamily A2: 102437484.
- 1,7-Dimethylxanthine <=> 1,7-Dimethyluric acid. 1,7-Dimethylxanthine + Oxygen + H2O <=> 1,7-Dimethyluric acid + Hydrogen peroxide (R07977, EC 1.17.3.2). Catalysed by xanthine dehydrogenase/oxidase: XDH.
- dGTP <=> dGMP. dGTP + H2O <=> dGMP + Diphosphate (R01855, EC 3.6.1.-). Catalysed by XTP/dITP diphosphohydrolase: ITPA (102435752).
- Deoxyguanosine <=> dGMP. ATP + Deoxyguanosine <=> ADP + dGMP (R01967, EC 2.7.1.113). Catalysed by deoxycitidine/deoxyadenosine/deoxyguanosine kinase: DCK (102435442); deoxyguanosine kinase: DGUOK (102424325).
- Deoxyguanosine <=> dGMP. dGMP + H2O <=> Deoxyguanosine + Orthophosphate (R01968, EC 3.1.3.5, 3.1.3.89). Catalysed by 5'-nucleotidase: NT5C2, 102427533, NT5C, 102430318, NT5C1A; 5'-deoxynucleotidase: HDDC2 (102434284); 5'-nucleotidase: NT5E.
- Deoxyguanosine <=> Guanine. Deoxyguanosine + Orthophosphate <=> Guanine + 2-Deoxy-D-ribose 1-phosphate (R01969, EC 2.4.2.1). Catalysed by purine-nucleoside phosphorylase: PNP.
- Dihydrofolate <=> Folate. Dihydrofolate + NAD+ <=> Folate + NADH + H+ (R02235, EC 1.5.1.3). Catalysed by dihydrofolate reductase: DHFR.
- Folate <=> Tetrahydrofolate. Tetrahydrofolate + 2 NAD+ <=> Folate + 2 NADH + 2 H+ (R00937, EC 1.5.1.3). Catalysed by dihydrofolate reductase: DHFR.
- Tetrahydrofolate <=> 10-Formyltetrahydrofolate. 10-Formyltetrahydrofolate + NADP+ + H2O <=> Tetrahydrofolate + CO2 + NADPH + H+ (R00941, EC 1.5.1.6). Catalysed by formyltetrahydrofolate dehydrogenase: ALDH1L2 (102433777), ALDH1L1 (102435890).
- 5,10-Methylenetetrahydrofolate <=> 5-Methyltetrahydrofolate. 5-Methyltetrahydrofolate + NADP+ <=> 5,10-Methylenetetrahydrofolate + NADPH + H+ (R01224, EC 1.5.1.53). Catalysed by methylenetetrahydrofolate reductase (NADPH): MTHFR (102437960).
- Tetrahydrofolate <=> Folinic acid. Folinic acid + L-Glutamate <=> Tetrahydrofolate + N-Formyl-L-glutamate (R03189, EC 2.1.2.5). Catalysed by glutamate formiminotransferase / formiminotetrahydrofolate cyclodeaminase: FTCD.
- 5,10-Methenyltetrahydrofolate <=> 5-Formiminotetrahydrofolate. 5-Formiminotetrahydrofolate + H+ <=> 5,10-Methenyltetrahydrofolate + Ammonia (R02302, EC 4.3.1.4). Catalysed by glutamate formiminotransferase / formiminotetrahydrofolate cyclodeaminase: FTCD.
- Tetrahydrofolate <=> 10-Formyltetrahydrofolate. L-Methionyl-tRNA + 10-Formyltetrahydrofolate <=> Tetrahydrofolate + N-Formylmethionyl-tRNA (R03940, EC 2.1.2.9). Catalysed by methionyl-tRNA formyltransferase: MTFMT (102428184).
- Tetrahydrofolate <=> 5,10-Methenyltetrahydrofolate. 5'-Phosphoribosylglycinamide + 5,10-Methenyltetrahydrofolate + H2O <=> 5'-Phosphoribosyl-N-formylglycinamide + Tetrahydrofolate (R04326, EC 2.1.2.2). Catalysed by phosphoribosylamine--glycine ligase / phosphoribosylglycinamide formyltransferase / phosphoribosylformylglycinamidine cyclo-ligase: GART.
- Folate <=> Tetrahydrofolate. Tetrahydrofolate + 2 NADP+ <=> Folate + 2 NADPH + 2 H+ (R00940, EC 1.5.1.3). Catalysed by dihydrofolate reductase: DHFR.
- Dihydrofolate <=> Folate. Dihydrofolate + NADP+ <=> Folate + NADPH + H+ (R02236, EC 1.5.1.3). Catalysed by dihydrofolate reductase: DHFR.
- L-Methionine <=> 4-Methylthio-2-oxobutanoic acid. L-Methionine + H2O + Oxygen <=> 4-Methylthio-2-oxobutanoic acid + Ammonia + Hydrogen peroxide (R00648, EC 1.4.3.2). Catalysed by L-amino-acid oxidase: 102417897, IL4I1.
- Methanethiol <=> Hydrogen sulfide. Methanethiol + Oxygen + H2O <=> Hydrogen sulfide + Formaldehyde + Hydrogen peroxide (R01851, EC 1.8.3.4). Catalysed by methanethiol oxidase: 102421985, SELENBP1 (102425163).
- Thiosulfate <=> Sulfite. Thiosulfate + Cyanide ion <=> Sulfite + Thiocyanate (R01931, EC 2.8.1.1). Catalysed by thiosulfate/3-mercaptopyruvate sulfurtransferase: MPST, TST.
- ADP <=> AMP. ADP + H2O <=> AMP + Orthophosphate (R00122, EC 3.6.1.5). Catalysed by apyrase: ENTPD1, ENTPD3.
- AMP <=> Adenosine. ATP + Adenosine <=> ADP + AMP (R00185, EC 2.7.1.20). Catalysed by adenosine kinase: ADK (102435120).
- Adenosine <=> Adenine. Adenosine + Orthophosphate <=> Adenine + alpha-D-Ribose 1-phosphate (R01561, EC 2.4.2.1). Catalysed by purine-nucleoside phosphorylase: PNP; purine-nucleoside/S-methyl-5'-thioadenosine phosphorylase / adenosine deaminase: LACC1.
- AMP <=> Adenine. AMP + Diphosphate <=> Adenine + 5-Phospho-alpha-D-ribose 1-diphosphate (R00190, EC 2.4.2.7). Catalysed by adenine phosphoribosyltransferase: APRT (102428091).
- P1,P4-Bis(5'-adenosyl)tetraphosphate <=> ATP. P1,P4-Bis(5'-adenosyl)tetraphosphate + H2O <=> ATP + AMP (R00184, EC 3.6.1.17). Catalysed by bis(5'-nucleosidyl)-tetraphosphatase: NUDT2 (102429432).
- ATP <=> AMP. ATP + H2O <=> AMP + Diphosphate (R00087, EC 3.6.1.9). Catalysed by ectonucleotide pyrophosphatase/phosphodiesterase family member 1/3: ENPP1, ENPP3.
- ATP <=> 3',5'-Cyclic AMP. ATP <=> 3',5'-Cyclic AMP + Diphosphate (R00089, EC 4.6.1.1). Catalysed by adenylate cyclase 2: ADCY2; adenylate cyclase 3: ADCY3; adenylate cyclase 4: ADCY4; adenylate cyclase 5: ADCY5; adenylate cyclase 6: ADCY6; adenylate cyclase 8: ADCY8; adenylate cyclase 9: ADCY9; adenylate cyclase 10: ADCY10.

This pathway is Metabolic pathways - Myotis lucifugus (little brown bat).
KEGG pathway mlf01100
